A KEGG organism pathway
Organism: Bacillus cereus FT9 (Prokaryotes > Bacteria > Bacilli > Bacillus)
The steps and any description are KEGG's general ones. This genome's genes are matched to them by orthology.

## Reaction sequence 1
1) Acetyl-[acyl-carrier protein] + Malonyl-[acyl-carrier protein] => Acetoacetyl-[acp]. Acetyl-[acyl-carrier protein] + Malonyl-[acyl-carrier protein] <=> Acetoacetyl-[acp] + CO2 + Acyl-carrier protein (R04355, EC 2.3.1.179). Catalysed by 3-oxoacyl-[acyl-carrier-protein] synthase II: BcrFT9_01013.
2) Acetoacetyl-[acp] => (3R)-3-Hydroxybutanoyl-[acyl-carrier protein]. (3R)-3-Hydroxybutanoyl-[acyl-carrier protein] + NADP+ <=> Acetoacetyl-[acp] + NADPH + H+ (R04533, EC 1.1.1.100). Catalysed by 3-oxoacyl-[acyl-carrier protein] reductase: BcrFT9_00191, BcrFT9_02913, BcrFT9_02976, BcrFT9_03668.
3) (3R)-3-Hydroxybutanoyl-[acyl-carrier protein] => But-2-enoyl-[acyl-carrier protein]. (3R)-3-Hydroxybutanoyl-[acyl-carrier protein] <=> But-2-enoyl-[acyl-carrier protein] + H2O (R04428, EC 4.2.1.59). Catalysed by 3-hydroxyacyl-[acyl-carrier-protein] dehydratase: BcrFT9_04229.
4) But-2-enoyl-[acyl-carrier protein] => Butyryl-[acp]. Butyryl-[acp] + NAD+ <=> But-2-enoyl-[acyl-carrier protein] + NADH + H+ (R04429, EC 1.3.1.9). Catalysed by enoyl-[acyl-carrier protein] reductase I: fabI (BcrFT9_01045). Alternatively: Butyryl-[acp] + NADP+ <=> But-2-enoyl-[acyl-carrier protein] + NADPH + H+ (R04430, EC 1.3.1.10). Catalysed by enoyl-[acyl-carrier protein] reductase I: fabI.
5) Butyryl-[acp] + Malonyl-[acyl-carrier protein] => 3-Oxohexanoyl-[acp]. Butyryl-[acp] + Malonyl-[acyl-carrier protein] <=> 3-Oxohexanoyl-[acp] + CO2 + Acyl-carrier protein (R04952, EC 2.3.1.179). Catalysed by 3-oxoacyl-[acyl-carrier-protein] synthase II: BcrFT9_01013.
6) 3-Oxohexanoyl-[acp] => (3R)-3-Hydroxyhexanoyl-[acyl-carrier protein]. (3R)-3-Hydroxyhexanoyl-[acyl-carrier protein] + NADP+ <=> 3-Oxohexanoyl-[acp] + NADPH + H+ (R04953, EC 1.1.1.100). Catalysed by 3-oxoacyl-[acyl-carrier protein] reductase: BcrFT9_00191, BcrFT9_02913, BcrFT9_02976, BcrFT9_03668.
7) (3R)-3-Hydroxyhexanoyl-[acyl-carrier protein] => trans-Hex-2-enoyl-[acp]. (3R)-3-Hydroxyhexanoyl-[acyl-carrier protein] <=> trans-Hex-2-enoyl-[acp] + H2O (R04954, EC 4.2.1.59). Catalysed by 3-hydroxyacyl-[acyl-carrier-protein] dehydratase: BcrFT9_04229.
8) trans-Hex-2-enoyl-[acp] => Hexanoyl-[acp]. Hexanoyl-[acp] + NAD+ <=> trans-Hex-2-enoyl-[acp] + NADH + H+ (R04955, EC 1.3.1.9). Catalysed by enoyl-[acyl-carrier protein] reductase I: fabI. Alternatively: Hexanoyl-[acp] + NADP+ <=> trans-Hex-2-enoyl-[acp] + NADPH + H+ (R04956, EC 1.3.1.10). Catalysed by enoyl-[acyl-carrier protein] reductase I: fabI.
9) Hexanoyl-[acp] + Malonyl-[acyl-carrier protein] => 3-Oxooctanoyl-[acp]. Hexanoyl-[acp] + Malonyl-[acyl-carrier protein] <=> 3-Oxooctanoyl-[acp] + CO2 + Acyl-carrier protein (R04957, EC 2.3.1.179). Catalysed by 3-oxoacyl-[acyl-carrier-protein] synthase II: BcrFT9_01013.
10) 3-Oxooctanoyl-[acp] => (3R)-3-Hydroxyoctanoyl-[acyl-carrier protein]. (3R)-3-Hydroxyoctanoyl-[acyl-carrier protein] + NADP+ <=> 3-Oxooctanoyl-[acp] + NADPH + H+ (R04536, EC 1.1.1.100). Catalysed by 3-oxoacyl-[acyl-carrier protein] reductase: BcrFT9_00191, BcrFT9_02913, BcrFT9_02976, BcrFT9_03668.
11) (3R)-3-Hydroxyoctanoyl-[acyl-carrier protein] => trans-Oct-2-enoyl-[acp]. (3R)-3-Hydroxyoctanoyl-[acyl-carrier protein] <=> trans-Oct-2-enoyl-[acp] + H2O (R04537, EC 4.2.1.59). Catalysed by 3-hydroxyacyl-[acyl-carrier-protein] dehydratase: BcrFT9_04229.
12) trans-Oct-2-enoyl-[acp] => Octanoyl-[acp]. Octanoyl-[acp] + NAD+ <=> trans-Oct-2-enoyl-[acp] + NADH + H+ (R04958, EC 1.3.1.9). Catalysed by enoyl-[acyl-carrier protein] reductase I: fabI. Alternatively: Octanoyl-[acp] + NADP+ <=> trans-Oct-2-enoyl-[acp] + NADPH + H+ (R04959, EC 1.3.1.10). Catalysed by enoyl-[acyl-carrier protein] reductase I: fabI.
13) Octanoyl-[acp] + Malonyl-[acyl-carrier protein] => 3-Oxodecanoyl-[acp]. Octanoyl-[acp] + Malonyl-[acyl-carrier protein] <=> 3-Oxodecanoyl-[acp] + CO2 + Acyl-carrier protein (R04960, EC 2.3.1.179). Catalysed by 3-oxoacyl-[acyl-carrier-protein] synthase II: BcrFT9_01013.
14) 3-Oxodecanoyl-[acp] => (3R)-3-Hydroxydecanoyl-[acyl-carrier protein]. (3R)-3-Hydroxydecanoyl-[acyl-carrier protein] + NADP+ <=> 3-Oxodecanoyl-[acp] + NADPH (R04534, EC 1.1.1.100). Catalysed by 3-oxoacyl-[acyl-carrier protein] reductase: BcrFT9_00191, BcrFT9_02913, BcrFT9_02976, BcrFT9_03668.
15) (3R)-3-Hydroxydecanoyl-[acyl-carrier protein] => trans-Dec-2-enoyl-[acp]. (3R)-3-Hydroxydecanoyl-[acyl-carrier protein] <=> trans-Dec-2-enoyl-[acp] + H2O (R04535, EC 4.2.1.59). Catalysed by 3-hydroxyacyl-[acyl-carrier-protein] dehydratase: BcrFT9_04229.
16) trans-Dec-2-enoyl-[acp] => Decanoyl-[acp]. Decanoyl-[acp] + NAD+ <=> trans-Dec-2-enoyl-[acp] + NADH + H+ (R04961, EC 1.3.1.9). Catalysed by enoyl-[acyl-carrier protein] reductase I: fabI. Alternatively: Decanoyl-[acp] + NADP+ <=> trans-Dec-2-enoyl-[acp] + NADPH + H+ (R04962, EC 1.3.1.10). Catalysed by enoyl-[acyl-carrier protein] reductase I: fabI.
17) Decanoyl-[acp] + Malonyl-[acyl-carrier protein] => 3-Oxododecanoyl-[acp]. Decanoyl-[acp] + Malonyl-[acyl-carrier protein] <=> 3-Oxododecanoyl-[acp] + CO2 + Acyl-carrier protein (R04963, EC 2.3.1.179). Catalysed by 3-oxoacyl-[acyl-carrier-protein] synthase II: BcrFT9_01013.
18) 3-Oxododecanoyl-[acp] => (3R)-3-Hydroxydodecanoyl-[acyl-carrier protein]. (3R)-3-Hydroxydodecanoyl-[acyl-carrier protein] + NADP+ <=> 3-Oxododecanoyl-[acp] + NADPH + H+ (R04964, EC 1.1.1.100). Catalysed by 3-oxoacyl-[acyl-carrier protein] reductase: BcrFT9_00191, BcrFT9_02913, BcrFT9_02976, BcrFT9_03668.
19) (3R)-3-Hydroxydodecanoyl-[acyl-carrier protein] => trans-Dodec-2-enoyl-[acp]. (3R)-3-Hydroxydodecanoyl-[acyl-carrier protein] <=> trans-Dodec-2-enoyl-[acp] + H2O (R04965, EC 4.2.1.59). Catalysed by 3-hydroxyacyl-[acyl-carrier-protein] dehydratase: BcrFT9_04229.
20) trans-Dodec-2-enoyl-[acp] => Dodecanoyl-[acyl-carrier protein]. Dodecanoyl-[acyl-carrier protein] + NAD+ <=> trans-Dodec-2-enoyl-[acp] + NADH + H+ (R04724, EC 1.3.1.9). Catalysed by enoyl-[acyl-carrier protein] reductase I: fabI. Alternatively: Dodecanoyl-[acyl-carrier protein] + NADP+ <=> trans-Dodec-2-enoyl-[acp] + NADPH + H+ (R04725, EC 1.3.1.10). Catalysed by enoyl-[acyl-carrier protein] reductase I: fabI.
21) Dodecanoyl-[acyl-carrier protein] + Malonyl-[acyl-carrier protein] => 3-Oxotetradecanoyl-[acp]. Dodecanoyl-[acyl-carrier protein] + Malonyl-[acyl-carrier protein] <=> 3-Oxotetradecanoyl-[acp] + CO2 + Acyl-carrier protein (R04726, EC 2.3.1.179). Catalysed by 3-oxoacyl-[acyl-carrier-protein] synthase II: BcrFT9_01013.
22) 3-Oxotetradecanoyl-[acp] => (3R)-3-Hydroxytetradecanoyl-[acyl-carrier protein]. (3R)-3-Hydroxytetradecanoyl-[acyl-carrier protein] + NADP+ <=> 3-Oxotetradecanoyl-[acp] + NADPH + H+ (R04566, EC 1.1.1.100). Catalysed by 3-oxoacyl-[acyl-carrier protein] reductase: BcrFT9_00191, BcrFT9_02913, BcrFT9_02976, BcrFT9_03668.
23) (3R)-3-Hydroxytetradecanoyl-[acyl-carrier protein] => trans-Tetradec-2-enoyl-[acp]. (3R)-3-Hydroxytetradecanoyl-[acyl-carrier protein] <=> trans-Tetradec-2-enoyl-[acp] + H2O (R04568, EC 4.2.1.59). Catalysed by 3-hydroxyacyl-[acyl-carrier-protein] dehydratase: BcrFT9_04229.
24) trans-Tetradec-2-enoyl-[acp] => Tetradecanoyl-[acp]. Tetradecanoyl-[acp] + NAD+ <=> trans-Tetradec-2-enoyl-[acp] + NADH + H+ (R04966, EC 1.3.1.9). Catalysed by enoyl-[acyl-carrier protein] reductase I: fabI. Alternatively: Tetradecanoyl-[acp] + NADP+ <=> trans-Tetradec-2-enoyl-[acp] + NADPH + H+ (R04967, EC 1.3.1.10). Catalysed by enoyl-[acyl-carrier protein] reductase I: fabI.
25) Tetradecanoyl-[acp] + Malonyl-[acyl-carrier protein] => 3-Oxohexadecanoyl-[acp]. Tetradecanoyl-[acp] + Malonyl-[acyl-carrier protein] <=> 3-Oxohexadecanoyl-[acp] + CO2 + Acyl-carrier protein (R04968, EC 2.3.1.179). Catalysed by 3-oxoacyl-[acyl-carrier-protein] synthase II: BcrFT9_01013.
26) 3-Oxohexadecanoyl-[acp] => (3R)-3-Hydroxypalmitoyl-[acyl-carrier protein]. (3R)-3-Hydroxypalmitoyl-[acyl-carrier protein] + NADP+ <=> 3-Oxohexadecanoyl-[acp] + NADPH + H+ (R04543, EC 1.1.1.100). Catalysed by 3-oxoacyl-[acyl-carrier protein] reductase: BcrFT9_00191, BcrFT9_02913, BcrFT9_02976, BcrFT9_03668.
27) (3R)-3-Hydroxypalmitoyl-[acyl-carrier protein] => trans-Hexadec-2-enoyl-[acp]. (3R)-3-Hydroxypalmitoyl-[acyl-carrier protein] <=> trans-Hexadec-2-enoyl-[acp] + H2O (R04544, EC 4.2.1.59). Catalysed by 3-hydroxyacyl-[acyl-carrier-protein] dehydratase: BcrFT9_04229.
28) trans-Hexadec-2-enoyl-[acp] => Hexadecanoyl-[acp]. Hexadecanoyl-[acp] + NAD+ <=> trans-Hexadec-2-enoyl-[acp] + NADH + H+ (R04969, EC 1.3.1.9). Catalysed by enoyl-[acyl-carrier protein] reductase I: fabI. Alternatively: Hexadecanoyl-[acp] + NADP+ <=> trans-Hexadec-2-enoyl-[acp] + NADPH + H+ (R04970, EC 1.3.1.10). Catalysed by enoyl-[acyl-carrier protein] reductase I: fabI.

## Reaction sequence 2 (genes listed for only part of it)
1) Palmitoyl-CoA => trans-Hexadec-2-enoyl-CoA. Reaction R01279. No gene is listed for this step.
2) trans-Hexadec-2-enoyl-CoA <=> (S)-3-Hydroxyhexadecanoyl-CoA. (S)-3-Hydroxyhexadecanoyl-CoA <=> trans-Hexadec-2-enoyl-CoA + H2O (R04738, EC 4.2.1.17). Catalysed by enoyl-CoA hydratase: BcrFT9_03584.
3) (S)-3-Hydroxyhexadecanoyl-CoA <=> 3-Oxopalmitoyl-CoA. (S)-3-Hydroxyhexadecanoyl-CoA + NAD+ <=> 3-Oxopalmitoyl-CoA + NADH + H+ (R04737, EC 1.1.1.35). Catalysed by 3-hydroxyacyl-CoA dehydrogenase: BcrFT9_04000.
4) 3-Oxopalmitoyl-CoA <=> Tetradecanoyl-CoA + Acetyl-CoA. Tetradecanoyl-CoA + Acetyl-CoA <=> CoA + 3-Oxopalmitoyl-CoA (R03991, EC 2.3.1.16). Catalysed by acetyl-CoA acyltransferase: BcrFT9_03999.
5) Tetradecanoyl-CoA => trans-Tetradec-2-enoyl-CoA. Reaction R03990. No gene is listed for this step.
6) trans-Tetradec-2-enoyl-CoA <=> (S)-3-Hydroxytetradecanoyl-CoA. (S)-3-Hydroxytetradecanoyl-CoA <=> trans-Tetradec-2-enoyl-CoA + H2O (R04740, EC 4.2.1.17). Catalysed by enoyl-CoA hydratase: BcrFT9_03584.
7) (S)-3-Hydroxytetradecanoyl-CoA <=> 3-Oxotetradecanoyl-CoA. (S)-3-Hydroxytetradecanoyl-CoA + NAD+ <=> 3-Oxotetradecanoyl-CoA + NADH (R04739, EC 1.1.1.35). Catalysed by 3-hydroxyacyl-CoA dehydrogenase: BcrFT9_04000.
8) 3-Oxotetradecanoyl-CoA <=> Lauroyl-CoA + Acetyl-CoA. Lauroyl-CoA + Acetyl-CoA <=> CoA + 3-Oxotetradecanoyl-CoA (R03858, EC 2.3.1.16). Catalysed by acetyl-CoA acyltransferase: BcrFT9_03999.
9) Lauroyl-CoA => 2-trans-Dodecenoyl-CoA. Reaction R03857. No gene is listed for this step.
10) 2-trans-Dodecenoyl-CoA <=> (S)-3-Hydroxydodecanoyl-CoA. (S)-3-Hydroxydodecanoyl-CoA <=> 2-trans-Dodecenoyl-CoA + H2O (R04170, EC 4.2.1.17). Catalysed by enoyl-CoA hydratase: BcrFT9_03584.
11) (S)-3-Hydroxydodecanoyl-CoA <=> 3-Oxododecanoyl-CoA. (S)-3-Hydroxydodecanoyl-CoA + NAD+ <=> 3-Oxododecanoyl-CoA + NADH + H+ (R04741, EC 1.1.1.35). Catalysed by 3-hydroxyacyl-CoA dehydrogenase: BcrFT9_04000.
12) 3-Oxododecanoyl-CoA <=> Decanoyl-CoA + Acetyl-CoA. Decanoyl-CoA + Acetyl-CoA <=> CoA + 3-Oxododecanoyl-CoA (R04742, EC 2.3.1.16). Catalysed by acetyl-CoA acyltransferase: BcrFT9_03999.
13) Decanoyl-CoA => trans-Dec-2-enoyl-CoA. Reaction R04754. No gene is listed for this step.
14) trans-Dec-2-enoyl-CoA <=> (S)-Hydroxydecanoyl-CoA. (S)-Hydroxydecanoyl-CoA <=> trans-Dec-2-enoyl-CoA + H2O (R04744, EC 4.2.1.17). Catalysed by enoyl-CoA hydratase: BcrFT9_03584.
15) (S)-Hydroxydecanoyl-CoA <=> 3-Oxodecanoyl-CoA. (S)-Hydroxydecanoyl-CoA + NAD+ <=> 3-Oxodecanoyl-CoA + NADH + H+ (R04743, EC 1.1.1.35). Catalysed by 3-hydroxyacyl-CoA dehydrogenase: BcrFT9_04000.
16) 3-Oxodecanoyl-CoA <=> Octanoyl-CoA + Acetyl-CoA. Octanoyl-CoA + Acetyl-CoA <=> CoA + 3-Oxodecanoyl-CoA (R03778, EC 2.3.1.16). Catalysed by acetyl-CoA acyltransferase: BcrFT9_03999.
17) Octanoyl-CoA => trans-Oct-2-enoyl-CoA. Reaction R03777. No gene is listed for this step.
18) trans-Oct-2-enoyl-CoA <=> (S)-3-Hydroxyoctanoyl-CoA. (S)-3-Hydroxyoctanoyl-CoA <=> trans-Oct-2-enoyl-CoA + H2O (R04746, EC 4.2.1.17). Catalysed by enoyl-CoA hydratase: BcrFT9_03584.
19) (S)-3-Hydroxyoctanoyl-CoA <=> 3-Oxooctanoyl-CoA. (S)-3-Hydroxyoctanoyl-CoA + NAD+ <=> 3-Oxooctanoyl-CoA + NADH + H+ (R04745, EC 1.1.1.35). Catalysed by 3-hydroxyacyl-CoA dehydrogenase: BcrFT9_04000.
20) 3-Oxooctanoyl-CoA <=> Hexanoyl-CoA + Acetyl-CoA. Hexanoyl-CoA + Acetyl-CoA <=> CoA + 3-Oxooctanoyl-CoA (R04747, EC 2.3.1.16). Catalysed by acetyl-CoA acyltransferase: BcrFT9_03999.
21) Hexanoyl-CoA => trans-Hex-2-enoyl-CoA. Reaction R04751. No gene is listed for this step.
22) trans-Hex-2-enoyl-CoA <=> (S)-Hydroxyhexanoyl-CoA. Reaction R04749. No gene is listed for this step.
23) (S)-Hydroxyhexanoyl-CoA <=> 3-Oxohexanoyl-CoA. (S)-Hydroxyhexanoyl-CoA + NAD+ <=> 3-Oxohexanoyl-CoA + NADH + H+ (R04748, EC 1.1.1.35). Catalysed by 3-hydroxyacyl-CoA dehydrogenase: BcrFT9_04000.
24) 3-Oxohexanoyl-CoA <=> Butanoyl-CoA + Acetyl-CoA. Acetyl-CoA + Butanoyl-CoA <=> CoA + 3-Oxohexanoyl-CoA (R01177, EC 2.3.1.16, 2.3.1.9). Catalysed by acetyl-CoA C-acetyltransferase: BcrFT9_02769, BcrFT9_03134, BcrFT9_04289; acetyl-CoA acyltransferase: BcrFT9_03999.
25) Butanoyl-CoA <=> Crotonoyl-CoA. Reaction R01175. No gene is listed for this step.
26) Crotonoyl-CoA <=> (S)-3-Hydroxybutanoyl-CoA. (S)-3-Hydroxybutanoyl-CoA <=> Crotonoyl-CoA + H2O (R03026, EC 4.2.1.17). Catalysed by enoyl-CoA hydratase: BcrFT9_03584.
27) (S)-3-Hydroxybutanoyl-CoA <=> Acetoacetyl-CoA. (S)-3-Hydroxybutanoyl-CoA + NAD+ <=> Acetoacetyl-CoA + NADH + H+ (R01975, EC 1.1.1.35). Catalysed by 3-hydroxyacyl-CoA dehydrogenase: BcrFT9_04000.
28) Acetoacetyl-CoA <=> Acetyl-CoA. 2 Acetyl-CoA <=> CoA + Acetoacetyl-CoA (R00238, EC 2.3.1.16, 2.3.1.9). Catalysed by acetyl-CoA C-acetyltransferase: BcrFT9_02769, BcrFT9_03134, BcrFT9_04289; acetyl-CoA acyltransferase: BcrFT9_03999.

## Reaction sequence 3 (genes listed for only part of it)
1) Acetyl-CoA => Malonyl-CoA. ATP + Acetyl-CoA + HCO3- <=> ADP + Orthophosphate + Malonyl-CoA (R00742, EC 6.4.1.2). Catalysed by acetyl-CoA carboxylase, biotin carboxylase subunit: BcrFT9_03284; acetyl-CoA carboxylase carboxyl transferase subunit beta: BcrFT9_03646.
2) Malonyl-CoA => Malonyl-[acyl-carrier protein]. Malonyl-CoA + Acyl-carrier protein <=> CoA + Malonyl-[acyl-carrier protein] (R01626, EC 2.3.1.39). Catalysed by [acyl-carrier-protein] S-malonyltransferase: BcrFT9_02977.
3) From the substrate of step 1: Acetyl-CoA => Acetyl-[acyl-carrier protein]. Reaction R01624. No gene is listed for this step.
4) Acetyl-[acyl-carrier protein] + Malonyl-[acyl-carrier protein] => Acetoacetyl-[acp]. Reaction R04355 (BcrFT9_01013), as in step 1 of reaction sequence 1.
- Alternative to steps 3-4: Acetyl-CoA + Malonyl-[acyl-carrier protein] => Acetoacetyl-[acp]. Acetyl-CoA + Malonyl-[acyl-carrier protein] <=> Acetoacetyl-[acp] + CoA + CO2 (R10707, EC 2.3.1.180). Catalysed by 3-oxoacyl-[acyl-carrier-protein] synthase III: fabH (BcrFT9_01510).

## Further reactions
- Hexadecanoic acid => Palmitoyl-CoA. ATP + Hexadecanoic acid + CoA <=> AMP + Palmitoyl-CoA + Diphosphate (R01280, EC 6.2.1.3). Catalysed by long-chain-fatty-acid---CoA ligase: BcrFT9_00941.
- Hexadecanoyl-[acp] => 3-Oxostearoyl-[acp]. Hexadecanoyl-[acp] + Malonyl-[acyl-carrier protein] <=> 3-Oxostearoyl-[acp] + Acyl-carrier protein + CO2 (R07762, EC 2.3.1.179). Catalysed by 3-oxoacyl-[acyl-carrier-protein] synthase II: BcrFT9_01013.
- 3-Oxostearoyl-[acp] => (3R)-3-Hydroxyoctadecanoyl-[acyl-carrier protein]. 3-Oxostearoyl-[acp] + NADPH + H+ <=> (3R)-3-Hydroxyoctadecanoyl-[acyl-carrier protein] + NADP+ (R07763, EC 1.1.1.100). Catalysed by 3-oxoacyl-[acyl-carrier protein] reductase: BcrFT9_00191, BcrFT9_02913, BcrFT9_02976, BcrFT9_03668.
- (3R)-3-Hydroxyoctadecanoyl-[acyl-carrier protein] => (2E)-Octadecenoyl-[acp]. (3R)-3-Hydroxyoctadecanoyl-[acyl-carrier protein] <=> (2E)-Octadecenoyl-[acp] + H2O (R07764, EC 2.3.1.-, 4.2.1.-). Catalysed by 3-hydroxyacyl-[acyl-carrier-protein] dehydratase: BcrFT9_04229.
- (2E)-Octadecenoyl-[acp] => Octadecanoyl-[acyl-carrier protein]. (2E)-Octadecenoyl-[acp] + NADH + H+ <=> Octadecanoyl-[acyl-carrier protein] + NAD+ (R07765, EC 1.3.1.9). Catalysed by enoyl-[acyl-carrier protein] reductase I: fabI.

Name of this pathway: Fatty acid metabolism - Bacillus cereus FT9
KEGG pathway bcef01212
Class: Pathway map

## Modules complete in this genome
- beta-Oxidation, acyl-CoA synthesis (M00086)
- Fatty acid biosynthesis, elongation (M00083)
